output_orthofinder_from_sf301 (PaulineGHG/aucomana): L-rhamnose degradation I
Organism: an organism or community that the file does not name
3 reactions and 3 genes.

1. L-rhamnose isomerase (RHAMNISOM-RXN)
   β-L-rhamnopyranose ⇌ keto-L-rhamnulose  (cytosol)
   Genes: ECIAI1_4108

2. rhamnulokinase (RHAMNULOKIN-RXN)
   L-rhamnulofuranose + ATP → H+ + L-rhamnulose 1-phosphate + ADP  (cytosol)
   Genes: ECIAI1_4109

3. rhamnulose-phosphate aldolase (RHAMNULPALDOL-RXN)
   L-rhamnulose 1-phosphate ⇌ (S)-lactaldehyde + glycerone phosphate  (cytosol)
   Genes: ECIAI1_4107